Leucine Degradation and HMG-CoA Metabolism in Thermus thermophilus HB8
Subsystem of Thermus_thermophilus_HB8_SEED_model (yw595/SEED), a genome-scale metabolic model of Thermus thermophilus HB8. It holds 7 reactions and 7 genes.

1. 3-Methylcrotonoyl-CoA:carbon-dioxide ligase (ADP-forming) (rxn02889), EC 6.4.1.4
   ATP + H2CO3 + Dimethylacryloyl-CoA ⇌ ADP + Phosphate + H+ + 3-Methylglutaconyl-CoA  (cytosol)
   Genes: peg.1869

2. L-Leucine:2-oxoglutarate aminotransferase (rxn00806), EC 2.6.1.6
   2-Oxoglutarate + L-Leucine ⇌ L-Glutamate + 4MOP  (cytosol)
   Genes: peg.155

3. rxn07432, EC 1.2.4.4
   TPP + H+ + 4MOP → CO2 + 3-Methyl-1-hydroxybutyl-TPP  (cytosol)
   Genes: peg.260 and peg.261

4. rxn07433, EC 1.2.4.4
   Lipoamide + 3-Methyl-1-hydroxybutyl-TPP ⇌ TPP + S-(3-Methylbutanoyl)-dihydrolipoamide-E  (cytosol)
   Genes: peg.260 and peg.261

5. 3-methylbutanoyl-CoA:enzyme N6-(dihydrolipoyl)lysine (rxn06586), EC 2.3.1.168
   Dihydrolipoamide + Isovaleryl-CoA ⇌ CoA + S-(3-Methylbutanoyl)-dihydrolipoamide-E  (cytosol)
   Genes: peg.263

6. (S)-3-Hydroxy-3-methylglutaryl-CoA acetoacetate-lyase (rxn00991), EC 4.1.3.4
   HMG-CoA ⇌ Acetyl-CoA + Acetoacetate  (cytosol)
   Genes: peg.1838

7. Acetoacetate:CoA ligase (AMP-forming) (rxn00988), EC 6.2.1.16
   ATP + CoA + H+ + Acetoacetate → PPi + AMP + Acetoacetyl-CoA  (cytosol)
   Genes: peg.1538

Genes: peg.1869, peg.260, peg.261, peg.155, peg.1838, peg.263, peg.1538